Staphylococcus_epidermidis (RamanLab/Metabolic-Modelling-of-the-ISS-Microbiome): Peptidoglycan biosynthesis
Organism: Staphylococcus epidermidis
7 reactions and 4 genes.
The model file names no subsystems; reactions are grouped by the subsystem or pathway that their identifiers have in BiGG, VMH, KEGG or MetaCyc, so a group may be only a fragment of its pathway.

1. Undecaprenyl-diphosphate phosphohydrolase (rxn03901_c0), EC 3.6.1.27
   H2O + Bactoprenyl diphosphate => Phosphate + 2 H+ + Undecaprenylphosphate  (cytosol)
   Genes: SE0454

2. UDPMurAc(oyl-L-Ala-D-gamma-Glu-L-Lys-D-Ala-D-Ala):undecaprenyl-phosphate phospho-N-acetylmuramoyl-pentapeptide-transferase (rxn03903_c0), EC 2.7.8.13
   Undecaprenylphosphate + UDPMurAc(oyl-L-Ala-D-gamma-Glu-L-Lys-D-Ala-D-Ala) <=> UMP + MurAc(oyl-L-Ala-D-gamma-Glu-L-Lys-D-Ala-D-Ala)-diphospho- undecaprenol  (cytosol)
   Genes: SE0857

3. UDP-N-acetylmuramoyl-L-alanyl-gamma-D-glutamyl-meso-2,6-diaminopimeloyl-D-alanyl-D-alanine:undecaprenyl-phosphate phospho-N-acetylmuramoyl-pentapeptide-transferase (rxn03904_c0), EC 2.7.8.13
   Undecaprenylphosphate + UDP-N-acetylmuramoyl-L-alanyl-D-glutamyl-6-carboxy-L-lysyl-D-alanyl- D-alanine <=> UMP + Undecaprenyl-diphospho-N-acetylmuramoyl-L-alanyl-D-glutamyl-meso-2-6-diaminopimeloyl-D-alanyl-D-alanine  (cytosol)
   Genes: SE0857

4. UDP-N-acetyl-D-glucosamine:undecaprenyl-diphospho-N-acetylmuramoyl-L-alanyl-gamma-D-glutamyl-meso-2,6-diaminopimeloyl-D-alanyl-D-alanine 4-beta-N-acetylglucosaminlytransferase (rxn03408_c0), EC 2.4.1.227
   UDP-N-acetylglucosamine + Undecaprenyl-diphospho-N-acetylmuramoyl-L-alanyl-D-glutamyl-meso-2-6-diaminopimeloyl-D-alanyl-D-alanine <=> UDP + Undecaprenyl-diphospho-N-acetylmuramoyl--N-acetylglucosamine-L-ala-D-glu-meso-2-6-diaminopimeloyl-D-ala-D-ala  (cytosol)
   Genes: SE1110

5. Undecaprenyl-diphospho-N-acetylmuramoyl-(N-acetylglucosamine)- (rxn03409_c0), EC 6.3.1.2
   ATP + NH3 + Undecaprenyl-diphospho-N-acetylmuramoyl--N-acetylglucosamine-L-ala-D-glu-meso-2-6-diaminopimeloyl-D-ala-D-ala => ADP + Phosphate + H+ + Undecaprenyl-diphospho-N-acetylmuramoyl-(N-acetylglucosamine)-L-alanyl-D-glutaminyl-meso-2,6-diaminopimeloyl-D-alanyl-D-alanine  (cytosol)
   Genes: SE0987

6. UDP-N-acetyl-D-glucosamine:N-acetyl-alpha-D-muramyl(oyl-L-Ala-gamma-D-Glu-L-Lys-D-Ala-D-Ala)-diphosphoundecaprenol 4-beta-N-acetylglucosaminlytransferase (rxn03933_c0), EC 2.4.1.227
   UDP-N-acetylglucosamine + MurAc(oyl-L-Ala-D-gamma-Glu-L-Lys-D-Ala-D-Ala)-diphospho- undecaprenol <=> UDP + Undecaprenyl-diphospho-N-acetylmuramoyl-(N-acetylglucosamine)-L-alanyl-gamma-D-glutamyl-L-lysyl-D-alanyl-D-alanine  (cytosol)
   Genes: SE1110

7. Undecaprenyl-diphospho-N-acetylmuramoyl-(N-acetylglucosamine)-L-alanyl-gamma-D-glutamyl-L-lysyl-D-alanyl-D-alanine:ammonia ligase (ADP-forming) (rxn03407_c0), EC 6.3.5.-
   ATP + NH3 + Undecaprenyl-diphospho-N-acetylmuramoyl-(N-acetylglucosamine)-L-alanyl-gamma-D-glutamyl-L-lysyl-D-alanyl-D-alanine => ADP + Phosphate + H+ + Undecaprenyl-diphospho-N-acetylmuramoyl-(N-acetylglucosamine)-L-alanyl-D-isoglutaminyl-L-lysyl-D-alanyl-D-alanine  (cytosol)
   Genes: SE0987

Genes: SE1110, SE0857, SE0987, SE0454